One subsystem of Paracoccus_newNamespaces_cFBA (Riemer1818/cattlelyst_models_2021), a genome-scale metabolic model of Paracoccus denitrificans: 24 reactions and 34 genes.
The model file names no subsystems; reactions are grouped by the subsystem or pathway that their identifiers have in BiGG, VMH, KEGG or MetaCyc, so a group may be only a fragment of its pathway.

1. Propanoyl-CoA:carbon-dioxide ligase (ADP-forming), EC 6.4.1.3
   ATP + Propionyl-CoA + H2CO3 → H+ + ADP + Phosphate + D-methylmalonyl-CoA  (cytosol)
   Genes: fig|266.10.peg.2841 or fig|266.10.peg.2835

2. Methylmalonyl CoA epimerase, EC 5.1.99.1
   L-methylmalonyl-CoA ⇌ D-methylmalonyl-CoA  (cytosol)
   Genes: fig|266.10.peg.4952 or fig|266.10.peg.4226

3. (2S,3S)-3-hydroxy-2-methylbutanoyl-CoA:NAD+ oxidoreductase, EC 1.1.1.178, 1.1.1.35
   NAD + 2-methyl-3-hydroxy-butyryl-CoA ⇌ H+ + NADH + 2-Methylacetoacetyl-CoA  (cytosol)
   Genes: (fig|266.10.peg.3712 and (fig|266.10.peg.4599 or fig|266.10.peg.3712 or fig|266.10.peg.661 or fig|266.10.peg.2924 or fig|266.10.peg.3751 or fig|266.10.peg.1267)) or fig|266.10.peg.2924 or fig|266.10.peg.3712 or fig|266.10.peg.661 or fig|266.10.peg.3751 or fig|266.10.peg.4599 or fig|266.10.peg.1267

4. acetyl CoA propanoyl CoA 2 C acetyltransferase, EC 2.3.1.16, 2.3.1.9
   Acetyl-CoA + Propionyl-CoA ⇌ CoA + 2-Methylacetoacetyl-CoA  (cytosol)
   Genes: fig|266.10.peg.3750 or fig|266.10.peg.1099 or fig|266.10.peg.4697 or fig|266.10.peg.3711

5. 2 methylpropanoyl CoA enzyme N6 dihydrolipoyllysine S 2 methylpropanoyltransferase, EC 2.3.1.168
   Isobutyryl-CoA + Dihydrolipoamide ⇌ S-(2-Methylpropionyl)-dihydrolipoamide + CoA  (cytosol)
   Genes: fig|266.10.peg.3869 or fig|266.10.peg.4759

6. rxn07431, EC 1.2.4.4
   Lipoamide + 2-Methyl-1-hydroxypropyl-TPP ⇌ TPP + S-(2-Methylpropionyl)-dihydrolipoamide  (cytosol)
   Genes: (fig|266.10.peg.4760 or fig|266.10.peg.3868) and (fig|266.10.peg.3868 or fig|266.10.peg.4761)

7. rxn07434, EC 1.2.4.4
   H+ + TPP + 3MOP ⇌ CO2 + 2-Methyl-1-hydroxybutyl-TPP  (cytosol)
   Genes: (fig|266.10.peg.3868 or fig|266.10.peg.4760) and (fig|266.10.peg.3868 or fig|266.10.peg.4761)

8. rxn07435, EC 1.2.4.4
   Lipoamide + 2-Methyl-1-hydroxybutyl-TPP ⇌ TPP + S-(2-Methylbutanoyl)-dihydrolipoamide-E  (cytosol)
   Genes: (fig|266.10.peg.4760 or fig|266.10.peg.3868) and (fig|266.10.peg.3868 or fig|266.10.peg.4761)

9. rxn07433, EC 1.2.4.4
   Lipoamide + 3-Methyl-1-hydroxybutyl-TPP ⇌ TPP + S-(3-Methylbutanoyl)-dihydrolipoamide-E  (cytosol)
   Genes: (fig|266.10.peg.4761 or fig|266.10.peg.3868) and (fig|266.10.peg.4760 or fig|266.10.peg.3868)

10. rxn07430, EC 1.2.4.4
   H+ + TPP + 3-Methyl-2-oxobutanoate → 2-Methyl-1-hydroxypropyl-TPP + CO2  (cytosol)
   Genes: (fig|266.10.peg.4761 or fig|266.10.peg.3868) and (fig|266.10.peg.4760 or fig|266.10.peg.3868)

11. rxn07432, EC 1.2.4.4
   H+ + TPP + 4MOP → CO2 + 3-Methyl-1-hydroxybutyl-TPP  (cytosol)
   Genes: (fig|266.10.peg.4760 or fig|266.10.peg.3868) and (fig|266.10.peg.4761 or fig|266.10.peg.3868)

12. 3 methylbutanoyl CoA enzyme N6 dihydrolipoyllysine S 3 methylbutanoyltransferase, EC 2.3.1.168
   Dihydrolipoamide + Isovaleryl-CoA ⇌ CoA + S-(3-Methylbutanoyl)-dihydrolipoamide-E  (cytosol)
   Genes: fig|266.10.peg.4759 or fig|266.10.peg.3869

13. S 2 methylbutanoyl CoA enzyme N6 dihydrolipoyllysine S 2 methylbutanoyltransferase, EC 2.3.1.168
   2-Methylbutyryl-CoA + Dihydrolipoamide ⇌ CoA + S-(2-Methylbutanoyl)-dihydrolipoamide-E  (cytosol)
   Genes: fig|266.10.peg.3869 or fig|266.10.peg.4759

14. S 3 Hydroxy 3 methylglutaryl CoA hydro lyase trans 3 methylglutaconyl CoA forming, EC 4.2.1.18
   HMG-CoA ⇌ H2O + 3-Methylglutaconyl-CoA  (cytosol)
   Genes: fig|266.10.peg.3196 or fig|266.10.peg.3196

15. 3-Methylcrotonoyl-CoA:carbon-dioxide ligase (ADP-forming), EC 6.4.1.4
   ATP + H2CO3 + Dimethylacryloyl-CoA ⇌ H+ + ADP + Phosphate + 3-Methylglutaconyl-CoA  (cytosol)
   Genes: fig|266.10.peg.3199 or (unknown gene and fig|266.10.peg.3201)

16. L-Isoleucine:2-oxoglutarate aminotransferase, EC 2.6.1.42
   2-Oxoglutarate + L-Isoleucine ⇌ L-Glutamate + 3MOP  (cytosol)
   Genes: fig|266.10.peg.1781 or fig|266.10.peg.2278

17. L-Valine:2-oxoglutarate aminotransferase, EC 2.6.1.42, 2.6.1.6
   2-Oxoglutarate + L-Valine ⇌ L-Glutamate + 3-Methyl-2-oxobutanoate  (cytosol)
   Genes: fig|266.10.peg.2278 or fig|266.10.peg.1781

18. L-Leucine:2-oxoglutarate aminotransferase, EC 2.6.1.42, 2.6.1.6, 2.6.1.67
   2-Oxoglutarate + L-Leucine ⇌ L-Glutamate + 4MOP  (cytosol)
   Genes: fig|266.10.peg.2278 or fig|266.10.peg.1781

19. (S)-3-Hydroxyisobutyryl-CoA hydro-lyase, EC 4.2.1.17
   H2O + Methacrylyl-CoA ⇌ (S)-3-Hydroxyisobutyryl-CoA  (cytosol)
   Genes: fig|266.10.peg.3361 or fig|266.10.peg.255 or fig|266.10.peg.657 or fig|266.10.peg.2053 or fig|266.10.peg.2321 or fig|266.10.peg.2924 or fig|266.10.peg.3257

20. (S)-3-Hydroxyisobutyryl-CoA hydrolase, EC 3.1.2.4
   H2O + (S)-3-Hydroxyisobutyryl-CoA → H+ + CoA + 3-Hydroxyisobutyrate  (cytosol)
   Genes: fig|266.10.peg.3639 or fig|266.10.peg.3639

21. (2S,3S)-3-Hydroxy-2-methylbutanoyl-CoA hydro-liase, EC 4.2.1.17
   2-methyl-3-hydroxy-butyryl-CoA ⇌ H2O + Tiglyl-CoA  (cytosol)
   Genes: fig|266.10.peg.3257 or fig|266.10.peg.2321 or fig|266.10.peg.2924 or fig|266.10.peg.657 or fig|266.10.peg.2053 or fig|266.10.peg.3361 or fig|266.10.peg.255 or fig|266.10.peg.3712

22. 3-Methylbutanoyl-CoA:(acceptor) 2,3-oxidoreductase, EC 1.3.8.4, 1.3.99.10, 1.3.99.3
   FADH2 + Dimethylacryloyl-CoA → H+ + FAD + Isovaleryl-CoA  (cytosol)
   Genes: fig|266.10.peg.3206

23. Methylmalonyl CoA CoA carbonylmutase, EC 5.4.99.2
   L-methylmalonyl-CoA ⇌ Succinyl-CoA  (cytosol)
   Genes: fig|266.10.peg.2845

24. (2S)-alpha-Leucine 2,3-aminomutase, EC 5.4.3.7
   L-Leucine ⇌ L-beta-Leucine  (cytosol)
   Genes: fig|266.10.peg.5161

Genes: fig|266.10.peg.4760, fig|266.10.peg.3868, fig|266.10.peg.4761, fig|266.10.peg.3639, fig|266.10.peg.2841, fig|266.10.peg.2835, fig|266.10.peg.3712, fig|266.10.peg.4599, fig|266.10.peg.661, fig|266.10.peg.2924, fig|266.10.peg.3751, fig|266.10.peg.1267, fig|266.10.peg.3869, fig|266.10.peg.4759, fig|266.10.peg.3196, fig|266.10.peg.1781, fig|266.10.peg.2278, fig|266.10.peg.3361, fig|266.10.peg.255, fig|266.10.peg.657, fig|266.10.peg.2053, fig|266.10.peg.2321, fig|266.10.peg.3257, fig|266.10.peg.4952, fig|266.10.peg.4226, fig|266.10.peg.3206, fig|266.10.peg.2845, fig|266.10.peg.3199, fig|266.10.peg.3201, fig|266.10.peg.5161, fig|266.10.peg.3750, fig|266.10.peg.1099, fig|266.10.peg.4697, fig|266.10.peg.3711

Subsystem: Valine, leucine and isoleucine degradation